EMBL GEMs Bifidobacterium animalis subsp lactis DSM 10140: Folate Metabolism
Organism: Bifidobacterium animalis subsp lactis DSM 10140
9 reactions and 4 genes.
The model file names no subsystems; reactions are grouped by the subsystem or pathway that their identifiers have in BiGG, VMH, KEGG or MetaCyc, so a group may be only a fragment of its pathway.

1. Folate reductase (FOLR2), EC 1.5.1.3
   Nicotinamide adenine dinucleotide phosphate - reduced + Folate -> 7,8-Dihydrofolate + Nicotinamide adenine dinucleotide phosphate  (cytosol)
   Genes: WP_004268723.1

2. Formate-tetrahydrofolate ligase (FTHFLi), EC 6.3.4.3
   ATP + Formate + 5,6,7,8-Tetrahydrofolate -> 10-Formyltetrahydrofolate + ADP + Phosphate  (cytosol)
   Genes: WP_004219302.1

3. Methenyltetrahydrofolate cyclohydrolase (MTHFC), EC 3.5.4.9
   H2O + 5,10-Methenyltetrahydrofolate <-> 10-Formyltetrahydrofolate + H+  (cytosol)
   Genes: WP_004217745.1 or WP_004219302.1

4. Glycolaldehyde dehydrogenase (GCALDD), EC 1.2.1.21
   Glycolaldehyde + H2O + Nicotinamide adenine dinucleotide -> Glycolate + 2 H+ + Nicotinamide adenine dinucleotide - reduced  (cytosol)

5. Methylenetetrahydrofolate dehydrogenase (NADP) (MTHFD), EC 1.5.1.5
   5,10-Methylenetetrahydrofolate + Nicotinamide adenine dinucleotide phosphate <-> 5,10-Methenyltetrahydrofolate + Nicotinamide adenine dinucleotide phosphate - reduced  (cytosol)
   Genes: WP_004217745.1

6. Methylenetetrahydrofolate dehydrogenase  NAD (MTHFD2i), EC 1.5.1.15
   5,10-Methylenetetrahydrofolate + Nicotinamide adenine dinucleotide -> 5,10-Methenyltetrahydrofolate + Nicotinamide adenine dinucleotide - reduced  (cytosol)
   Genes: WP_004217745.1

7. 5,10-methylenetetrahydrofolate reductase (NADH) (MTHFR2), EC 1.5.1.20
   2 H+ + 5,10-Methylenetetrahydrofolate + Nicotinamide adenine dinucleotide - reduced -> 5-Methyltetrahydrofolate + Nicotinamide adenine dinucleotide  (cytosol)
   Genes: WP_014483164.1

8. 5,10-methylenetetrahydrofolate reductase (NADH) (MTHFR2_1), EC 1.5.1.20
   H+ + 5,10-Methylenetetrahydrofolate + Nicotinamide adenine dinucleotide - reduced -> 5-Methyltetrahydrofolate + Nicotinamide adenine dinucleotide  (cytosol)
   Genes: WP_014483164.1

9. 5 10 methylenetetrahydrofolatereductase  NADPH (MTHFR3), EC 1.5.1.20
   2 H+ + 5,10-Methylenetetrahydrofolate + Nicotinamide adenine dinucleotide phosphate - reduced -> 5-Methyltetrahydrofolate + Nicotinamide adenine dinucleotide phosphate  (cytosol)
   Genes: WP_014483164.1

Genes: WP_004268723.1, WP_004219302.1, WP_004217745.1, WP_014483164.1